CL_bin_1_pep (JianfengLiu1/Biohydrogen_GEMs_iMeta): Transport, Outer Membrane
Organism: an organism or community that the file does not name
12 reactions and 1 gene.
The model file names no subsystems; reactions are grouped by the subsystem or pathway that their identifiers have in BiGG, VMH, KEGG or MetaCyc, so a group may be only a fragment of its pathway.

1. Co transport via diffusion (extracellular to periplasm)
   Carbon monoxide [extracellular space] ⇌ Carbon monoxide [periplasm]
   Genes: none (spontaneous)

2. Novobiocin transport via diffusion (extracellular to periplasm)
   Novobiocin [extracellular space] ⇌ Novobiocin [periplasm]
   Genes: none (spontaneous)

3. Novobiocin transport via TolC system
   H+ [periplasm] + Novobiocin [periplasm] → H+ [cytosol] + Novobiocin [extracellular space]
   Genes: CL_bin_1_GM001611

Boundary reactions, extracellular space, both ways: N-Acetylneuraminate; Adenosine; Deoxyadenosine; Deoxycytidine; Deoxyuridine; Toluene; Uridine.

Boundary reactions, extracellular space, leaves the system: Dodecanoate (n-C12:0); Tetradecenoate (n-C14:1).